Carbapenem biosynthesis - Flavobacterium sp. YJ01
KEGG pathway fly00332
Organism: Flavobacterium sp. YJ01 (Prokaryotes > Bacteria > Bacteroidota > Flavobacterium)
Projected from a reference pathway through KEGG orthologs, so not all of it need apply to this organism.
Only part of this genome's gene assignments is listed here.
Class: Metabolism > Biosynthesis of other secondary metabolites

Carbapenems are broad-spectrum beta-lactam antibiotics, which are often considered as the antibiotics of last resort. A naturally occurring carbapenem, thienamycin, was first discovered in Streptomyces cattleya. This diagram shows how a simple carbapenem, carbapenem-3-carboxylate, is synthesized from malonyl-CoA and pyrroline-5-carboxylate. For structurally complex carbapenems, such as thienamycin, olivanic acid, epi-thienamycin and carbapenems of the OA-6129 group, uncertainty remains about the mechanism and timing for the inversion of the C-5 carbapenam bridgehead, the desaturation of the C-2/C-3 bond and the attachment of the C-2 and C-6 side chains.

## Reactions
- L-Glutamate => L-Glutamyl 5-phosphate. ATP + L-Glutamate <=> ADP + L-Glutamyl 5-phosphate (R00239, EC 2.7.2.11). Catalysed by glutamate 5-kinase: proB (P0R33_02680).
